fatty acid elongation -- saturated in an organism or community that the file does not name
Subsystem of PstKB (ampinzonv/PstKB), a genome-scale metabolic model of an organism or community that the file does not name. It holds 6 reactions.
The model file names no subsystems; reactions are grouped by the subsystem or pathway that their identifiers have in BiGG, VMH, KEGG or MetaCyc, so a group may be only a fragment of its pathway.

1. beta-hydroxybutyryl acyl carrier protein dehydrase_d0 (rxn18935_d0), EC 4.2.1.58
   Beta-3-hydroxybutyryl-ACPs → H2O + Crotonyl-ACPs  (d0)
   MetaNetX MNXR115599

2. (3R)-3-hydroxyoctanoyl-[acyl-carrier protein] hydro-lyase (oct-2-enoyl-[acyl-carrier protein]-forming) (rxn18936_d0), EC 4.2.1.59
   3-Hydroxy-octanoyl-ACPs ⇌ H2O + (2E)-Octenoyl-[acp]  (d0)

3. 3-oxo-cis-vaccenoyl-[acyl-carrier protein] reductase (rxn25661_d0), EC 1.1.1.100
   NADP + (R)-3-hydroxy-cis-vacc-11-enoyl-[acp] ⇌ H+ + NADPH + 3-oxo-cis-vaccenoyl-ACPs  (d0)
   MetaNetX MNXR122861

4. 3-hydroxy-cis-vaccenoyl-[acyl-carrier protein] dehydratase (rxn25662_d0), EC 4.2.1.61
   (R)-3-hydroxy-cis-vacc-11-enoyl-[acp] → H2O + a ( 2-trans-11-cis)-octadeca-2,11-dienoyl-[acyl-carrier protein]  (d0)
   MetaNetX MNXR122862

5. 3-oxo-stearoyl-[acyl-carrier protein] reductase (rxn25718_d0), EC 1.1.1.100
   NADP + O-(S-3R-hydroxyoctadecanoylpantetheine-4'-phosphoryl)-L-serine residue ⇌ H+ + NADPH + 3-Oxostearoyl-[acp]  (d0)
   MetaNetX MNXR122911

6. 3-hydroxystearoyl-[acyl-carrier protein] dehydratase (rxn25719_d0), EC 4.2.1.59
   O-(S-3R-hydroxyoctadecanoylpantetheine-4'-phosphoryl)-L-serine residue ⇌ H2O + (2E)-Octadecenoyl-[acp]  (d0)
   MetaNetX MNXR122912